A KEGG organism pathway
Organism: Francisella tularensis subsp. novicida F6168 (Prokaryotes > Bacteria > other Gammaproteobacteria > Francisella)
The steps and any description are KEGG's general ones. This genome's genes are matched to them by orthology.

Reactions:
* 3-Hydroxyanthranilate => Cinnavalininate. 2 3-Hydroxyanthranilate + 4 Oxygen <=> Cinnavalininate + 2 Superoxide + 2 Hydrogen peroxide + 2 H+ (R02670, EC 1.11.1.21). Catalysed by catalase-peroxidase: katG (AS84_42).
* Indolepyruvate => Indole-3-acetaldehyde. Indolepyruvate <=> Indole-3-acetaldehyde + CO2 (R01974, EC 4.1.1.74). Catalysed by indolepyruvate decarboxylase: AS84_598.
* 2-Oxoadipate => Glutaryl-CoA. 2-Oxoadipate + CoA + NAD+ <=> Glutaryl-CoA + CO2 + NADH + H+ (R01933, EC 1.2.1.-). Catalysed by dihydrolipoyl dehydrogenase: lpdA (AS84_1013); 2-oxoglutarate dehydrogenase E2 component (dihydrolipoamide succinyltransferase): sucB (AS84_856).

This pathway is Tryptophan metabolism - Francisella tularensis subsp. novicida F6168.
KEGG pathway ftd00380
Class: Metabolism > Amino acid metabolism
